One subsystem of reduced_model_S5 (LewisLabUCSD/iCHO3K), a genome-scale metabolic model of an organism or community that the file does not name: 12 reactions and 2 genes.

1. biotinidase (biotin), nuclear, EC 3.5.1.12
   h2o + biocyt c -> biotin + l-lysinium(1+)  (nucleus)
   Genes: Btd

2. biotinidase (biotin), extracellular, EC 3.5.1.12
   h2o + biocyt c -> l-lysinium(1+) + biotin  (extracellular space)
   Genes: Btd

3. proteolysis of apoC-Lys-btn
   h2o + holocarboxylase (biotin covalent bound to lys residue of apoc) -> biocyt c + apocarboxlase (no lys residue)  (cytosol)

4. Apocarboxylase formation
   l-lysinium(1+) + apocarboxlase (no lys residue) -> H+ + h2o + apocarboxylase (lys residue)  (cytosol)

5. holocarboxylase synthestase (biotin protein ligase)
   apocarboxylase (lys residue) + biotinyl 5 amp c20h27n7o9ps -> amp c10h12n5o7p + H+ + holocarboxylase (biotin covalent bound to lys residue of apoc)  (cytosol)
   Genes: Hlcs

6. biotinidase (biotin), EC 3.5.1.12
   h2o + biocyt c -> l-lysinium(1+) + biotin  (cytosol)
   Genes: Btd

7. biotin-[acetyl-CoA-carboxylase] ligase, EC 6.2.1.11, 6.3.4.10, 6.3.4.11
   atp c10h12n5o13p3 + H+ + biotin -> diphosphate + biotinyl 5 amp c20h27n7o9ps  (cytosol)
   Genes: Hlcs

8. proteolysis of apoC-Lys-btn, mitochondrial
   h2o + holocarboxylase (biotin covalent bound to lys residue of apoc) -> apocarboxlase (no lys residue) + biocyt c  (mitochondrion)

9. Apocarboxylase formation, mitochondrial
   l-lysinium(1+) + apocarboxlase (no lys residue) -> h2o + H+ + apocarboxylase (lys residue)  (mitochondrion)

10. holocarboxylase synthestase (biotin protein ligase), mitochondrial
   apocarboxylase (lys residue) + biotinyl 5 amp c20h27n7o9ps -> H+ + amp c10h12n5o7p + holocarboxylase (biotin covalent bound to lys residue of apoc)  (mitochondrion)
   Genes: Hlcs

11. biotinidase (biotin), mitochondrial, EC 3.5.1.12
   h2o + biocyt c -> biotin + l-lysinium(1+)  (mitochondrion)
   Genes: Btd

12. biotin-[acetyl-CoA-carboxylase] ligase, mitochondrial, EC 6.2.1.11, 6.3.4.10, 6.3.4.11
   H+ + atp c10h12n5o13p3 + biotin -> diphosphate + biotinyl 5 amp c20h27n7o9ps  (mitochondrion)
   Genes: Hlcs

Subsystem: BIOTIN METABOLISM